One subsystem of AGORA2 Acinetobacter baumannii AB 908 12, a genome-scale metabolic model of Acinetobacter baumannii AB 908 12, version 2.01: 9 reactions and 10 genes.

1. Glutamine-Fructose-6-Phosphate Transaminase, EC 2.6.1.16
   D-Fructose 6-phosphate + L-glutamine => D-Glucosamine 6-phosphate + L-glutamate  (cytosol)
   Genes: 1221266.3.220.peg

2. UDP-N-Acetylglucosamine Diphosphorylase, EC 2.7.7.23
   N-Acetyl-D-glucosamine 1-phosphate + H+ + UTP => Diphosphate + UDP-N-acetyl-alpha-D-glucosamine(2-)  (cytosol)
   Genes: 1221266.3.221_5_4.peg

3. UDP-N-acetylglucosamine 2-epimerase, EC 5.1.3.14
   UDP-N-acetyl-alpha-D-glucosamine(2-) <=> UDP-N-acetyl-D-mannosamine  (cytosol)
   Genes: B762_RS0114990

4. UDP-N-acetyl-D-glucosamine 2-epimerase (Hydrolysis), EC 3.2.1.183, 5.1.3.14, 5.1.3.7
   H2O + UDP-N-acetyl-alpha-D-glucosamine(2-) <=> N-acetyl-D-mannosamine + H+ + UDP  (cytosol)
   Genes: B762_RS0114990

5. N-acetylneuraminate synthase, EC 2.5.1.56, 4.1.3.19
   N-acetyl-D-mannosamine + H2O + Phosphoenolpyruvate => N-acetylneuraminate + phosphate  (cytosol)
   Genes: B762_RS0110510

6. CMP Sialic Acid Synthase, EC 2.7.7.43
   N-acetylneuraminate + CTP => CMP-N-acetyl-beta-neuraminate(2-) + Diphosphate  (cytosol)
   Genes: B762_RS0110495 or B762_RS0110500

7. UDP-N-Acetylglucosamine 4-Epimerase, EC 5.1.3.7
   UDP-N-acetyl-alpha-D-glucosamine(2-) <=> UDP-N-acetyl-D-galactosamine(2-)  (cytosol)
   Genes: B762_RS0101875 or B762_RS0110565

8. UDP-N-acetylglucosamine acyltransferase, EC 2.3.1.129
   (R)-3-Hydroxytetradecanoyl-[acyl-carrier protein] + UDP-N-acetyl-alpha-D-glucosamine(2-) <=> acyl carrier protein + UDP-3-O-(3-hydroxytetradecanoyl)-N-acetylglucosamine  (cytosol)
   Genes: B762_RS0101995

9. UDP-N-acetylglucosamine 1-carboxyvinyltransferase (EC 2.5.1.7)
   Phosphoenolpyruvate + UDP-N-acetyl-alpha-D-glucosamine(2-) <=> phosphate + UDP-N-acetyl-3-O-(1-carboxyvinyl)-D-glucosamine  (cytosol)
   Genes: B762_RS0119090

Genes: B762_RS0110510, B762_RS0110495, B762_RS0110500, 1221266.3.220.peg, B762_RS0114990, B762_RS0101875, B762_RS0110565, B762_RS0101995, B762_RS0119090, 1221266.3.221_5_4.peg

Subsystem: Aminosugar metabolism